Metabolic pathways - Microcoleus vaginatus (part 5 of 7)
KEGG pathway mvag01100
Organism: Microcoleus vaginatus (Prokaryotes > Bacteria > Cyanobacteriota > Microcoleus)
The steps and any description are KEGG's general ones. This genome's genes are matched to them by orthology.

[Further reactions]
* UDP-2,3-bis(3-hydroxytetradecanoyl)glucosamine + Lipid X <=> Lipid A disaccharide. UDP-2,3-bis(3-hydroxytetradecanoyl)glucosamine + Lipid X <=> UDP + Lipid A disaccharide (R04606, EC 2.4.1.182). Catalysed by lipid-A-disaccharide synthase: D0A34_10685.
* D-Ribulose 1,5-bisphosphate <=> 2-Phosphoglycolate + 3-Phospho-D-glycerate. D-Ribulose 1,5-bisphosphate + Oxygen <=> 3-Phospho-D-glycerate + 2-Phosphoglycolate (R03140, EC 4.1.1.39). Catalysed by ribulose-bisphosphate carboxylase large chain: D0A34_25535; ribulose-bisphosphate carboxylase small chain: D0A34_25545.
* 2-Phosphoglycolate <=> Glycolate. 2-Phosphoglycolate + H2O <=> Glycolate + Orthophosphate (R01334, EC 3.1.3.18). Catalysed by phosphoglycolate phosphatase: D0A34_07680, D0A34_19835, D0A34_20165.
* Glycolate + Oxygen <=> Glyoxylate + Hydrogen peroxide (R00475, EC 1.1.3.15). Catalysed by glycolate dehydrogenase FAD-linked subunit: glcD (D0A34_12030); glycolate dehydrogenase FAD-binding subunit: D0A34_06290; glycolate dehydrogenase iron-sulfur subunit: D0A34_06285.
* D-Glycerate <=> 3-Phospho-D-glycerate. ATP + D-Glycerate <=> ADP + 3-Phospho-D-glycerate (R01514, EC 2.7.1.31). Catalysed by D-glycerate 3-kinase: D0A34_16320.
* D-Xylulose <=> D-Xylulose 5-phosphate. ATP + D-Xylulose <=> ADP + D-Xylulose 5-phosphate (R01639, EC 2.7.1.17). Catalysed by xylulokinase: xylB (D0A34_27035).
* N-Succinyl-2-L-amino-6-oxoheptanedioate <=> N-Succinyl-LL-2,6-diaminoheptanedioate. N-Succinyl-LL-2,6-diaminoheptanedioate + 2-Oxoglutarate <=> N-Succinyl-2-L-amino-6-oxoheptanedioate + L-Glutamate (R04475, EC 2.6.1.17). Catalysed by acetylornithine/N-succinyldiaminopimelate aminotransferase: D0A34_23245.
* L-Homocysteine <=> L-Methionine. 5-Methyltetrahydrofolate + L-Homocysteine <=> Tetrahydrofolate + L-Methionine (R00946, EC 2.1.1.13). Catalysed by 5-methyltetrahydrofolate--homocysteine methyltransferase: metH (D0A34_21555).
* (Z)-But-2-ene-1,2,3-tricarboxylate <=> (2S,3R)-3-Hydroxybutane-1,2,3-tricarboxylate. (2S,3R)-3-Hydroxybutane-1,2,3-tricarboxylate <=> (Z)-But-2-ene-1,2,3-tricarboxylate + H2O (R04425, EC 4.2.1.99). Catalysed by aconitate hydratase 2 / 2-methylisocitrate dehydratase: acnB.
* L-Leucine <=> 4-Methyl-2-oxopentanoate. L-Leucine + 2-Oxoglutarate <=> 4-Methyl-2-oxopentanoate + L-Glutamate (R01090, EC 2.6.1.42). Catalysed by branched-chain amino acid aminotransferase: D0A34_03515.
* Isopenicillin N <=> Penicillin N (R04147, EC 5.1.1.17). Catalysed by isopenicillin-N epimerase: D0A34_08910.
* Oxaloacetate <=> L-Aspartate. L-Aspartate + 2-Oxoglutarate <=> Oxaloacetate + L-Glutamate (R00355, EC 2.6.1.1). Catalysed by aspartate aminotransferase: D0A34_15695; aspartate aminotransferase: D0A34_24800.
* Anthraniloyl-CoA <=> 2-Methylquinolin-4-ol. Anthraniloyl-CoA + 2 Malonyl-CoA <=> 2-Methylquinolin-4-ol + 3 CO2 + 3 CoA (R12049, EC 2.3.1.-). Catalysed by acyl carrier protein: D0A34_09280.
* Indoleglycerol phosphate <=> Indole. Indoleglycerol phosphate <=> Indole + D-Glyceraldehyde 3-phosphate (R02340, EC 4.2.1.20). Catalysed by tryptophan synthase alpha chain: trpA; tryptophan synthase beta chain: trpB.
* Acetate <=> Acetyl phosphate. ATP + Acetate <=> ADP + Acetyl phosphate (R00315, EC 2.7.2.1). Catalysed by acetate kinase: D0A34_02280.
* Acetate <=> Acetyl-CoA. ATP + Acetate + CoA <=> AMP + Diphosphate + Acetyl-CoA (R00235, EC 6.2.1.1). Catalysed by acetyl-CoA synthetase: acs (D0A34_15895).
* 5,10-Methylenetetrahydrofolate <=> 5-Methyltetrahydrofolate. 5-Methyltetrahydrofolate + NAD+ <=> 5,10-Methylenetetrahydrofolate + NADH + H+ (R07168, EC 1.5.1.54). Catalysed by methylenetetrahydrofolate reductase (NADH): D0A34_02535.
* 3-Amino-2-oxopropyl phosphate <=> Pyridoxine phosphate. 3-Amino-2-oxopropyl phosphate + 1-Deoxy-D-xylulose 5-phosphate <=> Pyridoxine phosphate + Orthophosphate + 2 H2O (R05838, EC 2.6.99.2). Catalysed by pyridoxine 5-phosphate synthase: D0A34_05075.
* Pyridoxine phosphate <=> Pyridoxal phosphate. Pyridoxine phosphate + Oxygen <=> Hydrogen peroxide + Pyridoxal phosphate (R00278, EC 1.4.3.5). Catalysed by pyridoxamine 5'-phosphate oxidase: D0A34_26425.
* 2-Dehydro-3-deoxy-6-phospho-D-gluconate <=> D-Glyceraldehyde 3-phosphate + Pyruvate (R05605, EC 4.1.2.14). Catalysed by 2-dehydro-3-deoxyphosphogluconate aldolase / (4S)-4-hydroxy-2-oxoglutarate aldolase: D0A34_02785.
* Thiamin monophosphate <=> Thiamine. Thiamin monophosphate + H2O <=> Thiamine + Orthophosphate (R02135, EC 3.1.3.100). Catalysed by ribosome biogenesis GTPase / thiamine phosphate phosphatase: rsgA (D0A34_04820).
* 2-trans,6-trans-Farnesal <=> Farnesoic acid. 2-trans,6-trans-Farnesal + NAD+ + H2O <=> Farnesoic acid + NADH + H+ (R08146, EC 1.2.1.3). Catalysed by aldehyde dehydrogenase (NAD+): D0A34_26610.
* 5-Amino-6-(1-D-ribitylamino)uracil <=> 5-Amino-5-(4-hydroxybenzyl)-6-(D-ribitylimino)-5,6-dihydrouracil. 5-Amino-6-(1-D-ribitylamino)uracil + L-Tyrosine + S-Adenosyl-L-methionine <=> 5-Amino-5-(4-hydroxybenzyl)-6-(D-ribitylimino)-5,6-dihydrouracil + Iminoglycine + L-Methionine + 5'-Deoxyadenosine (R12161, EC 2.5.1.147). Catalysed by 5-amino-6-(D-ribitylamino)uracil---L-tyrosine 4-hydroxyphenyl transferase: cofH (D0A34_20040).
* 5-Amino-5-(4-hydroxybenzyl)-6-(D-ribitylimino)-5,6-dihydrouracil <=> 7,8-Didemethyl-8-hydroxy-5-deazariboflavin. 5-Amino-5-(4-hydroxybenzyl)-6-(D-ribitylimino)-5,6-dihydrouracil + S-Adenosyl-L-methionine <=> 7,8-Didemethyl-8-hydroxy-5-deazariboflavin + Ammonia + L-Methionine + 5'-Deoxyadenosine (R12162, EC 4.3.1.32). Catalysed by 7,8-didemethyl-8-hydroxy-5-deazariboflavin synthase: cofG (D0A34_12110).
* L-Threonine <=> 2-Oxobutanoate. L-Threonine <=> 2-Oxobutanoate + Ammonia (R00996, EC 4.3.1.19). Catalysed by threonine dehydratase: ilvA (D0A34_03225).
* 7,8-Dihydroneopterin 3'-triphosphate <=> 6-Pyruvoyltetrahydropterin. 7,8-Dihydroneopterin 3'-triphosphate <=> 6-Pyruvoyltetrahydropterin + Triphosphate (R04286, EC 4.2.3.12). Catalysed by 6-pyruvoyltetrahydropterin/6-carboxytetrahydropterin synthase: D0A34_18585.
* (2R)-O-Phospho-3-sulfolactate <=> (2R)-3-Sulfolactate. (2R)-O-Phospho-3-sulfolactate + H2O <=> (2R)-3-Sulfolactate + Orthophosphate (R05789, EC 3.1.3.71). Catalysed by 2-phosphosulfolactate phosphatase: D0A34_17770.
* (2R)-3-Sulfolactate <=> 3-Sulfopyruvate. (2R)-3-Sulfolactate + NAD+ <=> 3-Sulfopyruvate + NADH + H+ (R07136, EC 1.1.1.37). Catalysed by malate dehydrogenase: mdh.
* L-Tyrosine <=> 3-(4-Hydroxyphenyl)pyruvate. L-Tyrosine + 2-Oxoglutarate <=> 3-(4-Hydroxyphenyl)pyruvate + L-Glutamate (R00734, EC 2.6.1.1, 2.6.1.9). Catalysed by aspartate aminotransferase: D0A34_15695; histidinol-phosphate aminotransferase: D0A34_04660, hisC; aspartate aminotransferase: D0A34_24800.
* 3-(4-Hydroxyphenyl)pyruvate <=> Homogentisate. 3-(4-Hydroxyphenyl)pyruvate + Oxygen <=> Homogentisate + CO2 (R02521, EC 1.13.11.27). Catalysed by 4-hydroxyphenylpyruvate dioxygenase: hppD (D0A34_18425).
* L-Serine <=> Pyruvate. L-Serine <=> Pyruvate + Ammonia (R00220, EC 4.3.1.19). Catalysed by threonine dehydratase: ilvA.
* 3-Aminopropanal <=> beta-Alanine. 3-Aminopropanal + NAD+ + H2O <=> beta-Alanine + NADH + H+ (R00904, EC 1.2.1.3). Catalysed by aldehyde dehydrogenase (NAD+): D0A34_26610.
* 8-Amino-7-(carboxyamino)nonanoate <=> Dethiobiotin. 8-Amino-7-(carboxyamino)nonanoate + ATP <=> Dethiobiotin + ADP + Orthophosphate (R12934, EC 6.3.3.3). Catalysed by dethiobiotin synthetase: bioD.
* L-Histidine <=> Hercynine. L-Histidine + 3 S-Adenosyl-L-methionine + H+ <=> Hercynine + 3 S-Adenosyl-L-homocysteine (R01169, EC 2.1.1.44). Catalysed by L-histidine Nalpha-methyltransferase: egtD (D0A34_25815).
* Decaprenol phosphate + UDP-N-acetyl-D-glucosamine <=> GlcNAc-pyrophosphoryldecaprenol. UDP-N-acetyl-D-glucosamine + Decaprenol phosphate <=> UMP + GlcNAc-pyrophosphoryldecaprenol (R12075, EC 2.7.8.35). Catalysed by UDP-GlcNAc:undecaprenyl-phosphate/decaprenyl-phosphate GlcNAc-1-phosphate transferase: D0A34_09915.
* Glycolipid 4 <=> Glycolipid 5. UDP-alpha-D-galactofuranose + Glycolipid 4 <=> UDP + Glycolipid 5 (R12080, EC 2.4.1.288). Catalysed by galactofuranosylgalactofuranosylrhamnosyl-N-acetylglucosaminyl-diphospho-decaprenol beta-1,5/1,6-galactofuranosyltransferase: D0A34_27040.
* 1D-myo-Inositol 3-phosphate <=> myo-Inositol. 1D-myo-Inositol 3-phosphate + H2O <=> myo-Inositol + Orthophosphate (R01187, EC 3.1.3.25). Catalysed by myo-inositol-1(or 4)-monophosphatase: D0A34_08050, D0A34_16880.
* L-Arginine <=> Agmatine. L-Arginine <=> Agmatine + CO2 (R00566, EC 4.1.1.19). Catalysed by arginine decarboxylase: D0A34_21870.
* 2,5-Dioxopentanoate <=> 2-Oxoglutarate. 2,5-Dioxopentanoate + NADP+ + H2O <=> 2-Oxoglutarate + NADPH + H+ (R00264, EC 1.2.1.3). Catalysed by aldehyde dehydrogenase (NAD+): D0A34_26610.
* (S)-1-Pyrroline-5-carboxylate <=> L-Proline. L-Proline + NAD+ <=> (S)-1-Pyrroline-5-carboxylate + NADH + H+ (R01248, EC 1.5.1.2). Catalysed by pyrroline-5-carboxylate reductase: proC.
* D-glycero-alpha-D-manno-Heptose 1,7-bisphosphate <=> D-glycero-alpha-D-manno-Heptose 1-phosphate. D-glycero-alpha-D-manno-Heptose 1,7-bisphosphate + H2O <=> D-glycero-alpha-D-manno-Heptose 1-phosphate + Orthophosphate (R09771, EC 3.1.3.83). Catalysed by D-glycero-D-manno-heptose 1,7-bisphosphate phosphatase: D0A34_03955, D0A34_26265.
* 1,6-Anhydro-N-acetyl-beta-muramate <=> N-Acetylmuramic acid 6-phosphate. ATP + 1,6-Anhydro-N-acetyl-beta-muramate + H2O <=> ADP + N-Acetylmuramic acid 6-phosphate (R12755, EC 2.7.1.170). Catalysed by anhydro-N-acetylmuramic acid kinase: D0A34_04850.
* 3-Phospho-D-glycerate <=> 3-Phosphonooxypyruvate. 3-Phospho-D-glycerate + NAD+ <=> 3-Phosphonooxypyruvate + NADH + H+ (R01513, EC 1.1.1.95). Catalysed by D-3-phosphoglycerate dehydrogenase / 2-oxoglutarate reductase: D0A34_00820.
* L-Arogenate <=> L-Tyrosine. L-Arogenate + NADP+ <=> L-Tyrosine + CO2 + NADPH + H+ (R00733, EC 1.3.1.78). Catalysed by arogenate dehydrogenase (NADP+): D0A34_12960.
* Phosphatidate <=> CDP-diacylglycerol. CTP + Phosphatidate <=> Diphosphate + CDP-diacylglycerol (R01799, EC 2.7.7.41). Catalysed by phosphatidate cytidylyltransferase: D0A34_06125.
* L-Arogenate <=> L-Phenylalanine. L-Arogenate <=> L-Phenylalanine + H2O + CO2 (R00691, EC 4.2.1.51). Catalysed by prephenate dehydratase: D0A34_22430.
* UDP-glucose <=> UDP-6-sulfoquinovose. UDP-glucose + Sulfite <=> UDP-6-sulfoquinovose + H2O (R05775, EC 3.13.1.1). Catalysed by UDP-sulfoquinovose synthase: D0A34_09160.
* gamma-L-Glutamyl-L-cysteine <=> Glutathione. ATP + gamma-L-Glutamyl-L-cysteine + Glycine <=> ADP + Orthophosphate + Glutathione (R00497, EC 6.3.2.3). Catalysed by glutathione synthase: gshB (D0A34_21455).
* Starch <=> D-Glucose 1-phosphate. Starch + Orthophosphate <=> Amylose + D-Glucose 1-phosphate (R02111, EC 2.4.1.1). Catalysed by glycogen phosphorylase: D0A34_07625; 4-alpha-glucanotransferase: malQ (D0A34_06105).
* GDP-4-dehydro-6-deoxy-D-mannose <=> GDP-L-fucose. GDP-L-fucose + NADP+ <=> GDP-4-dehydro-6-deoxy-D-mannose + NADPH + H+ (R05692, EC 1.1.1.271). Catalysed by GDP-L-fucose synthase: D0A34_09870.
* UDP-N-acetyl-alpha-D-glucosamine <=> UDP-N-acetyl-D-mannosamine (R00420, EC 5.1.3.14). Catalysed by UDP-N-acetylglucosamine 2-epimerase (non-hydrolysing): D0A34_13800.
* Hexadecanoic acid <=> Palmitoyl-CoA. ATP + Hexadecanoic acid + CoA <=> AMP + Palmitoyl-CoA + Diphosphate (R01280, EC 6.2.1.3). Catalysed by long-chain-fatty-acid---CoA ligase: D0A34_23555.
* Ubiquinone + NADH + H+ => Ubiquinol + NAD+. Ubiquinone + NADH + H+ + 4 H+ <=> Ubiquinol + NAD+ + 4 H+ (R11945, EC 7.1.1.2). Catalysed by NAD(P)H-quinone oxidoreductase subunit 1: nuoH (D0A34_16385); NAD(P)H-quinone oxidoreductase subunit 2: D0A34_02160; NAD(P)H-quinone oxidoreductase subunit 3: D0A34_19555; NAD(P)H-quinone oxidoreductase subunit 4: D0A34_04960, D0A34_07775, D0A34_14020, D0A34_27565; NAD(P)H-quinone oxidoreductase subunit 4L: nuoK (D0A34_16400); NAD(P)H-quinone oxidoreductase subunit 5: D0A34_07770, D0A34_14030, D0A34_27575; NAD(P)H-quinone oxidoreductase subunit 6: D0A34_16395; NAD(P)H-quinone oxidoreductase subunit H: D0A34_20200; NAD(P)H-quinone oxidoreductase subunit I: ndhI (D0A34_16390); NAD(P)H-quinone oxidoreductase subunit J: D0A34_19545; NAD(P)H-quinone oxidoreductase subunit K: D0A34_19550; NAD(P)H-quinone oxidoreductase subunit L: D0A34_24250; NAD(P)H-quinone oxidoreductase subunit M: D0A34_22625; NAD(P)H-quinone oxidoreductase subunit N: D0A34_00210.
* D-Ribose 5-phosphate <=> 5-Phospho-alpha-D-ribose 1-diphosphate. ATP + D-Ribose 5-phosphate <=> AMP + 5-Phospho-alpha-D-ribose 1-diphosphate (R01049, EC 2.7.6.1). Catalysed by ribose-phosphate pyrophosphokinase: D0A34_19640.
* Plastoquinol + Oxidized plastocyanin => Plastoquinone + Reduced plastocyanin. Plastoquinol + 2 Oxidized plastocyanin + 2 H+ <=> Plastoquinone + 2 Reduced plastocyanin + 4 H+ (R03817, EC 7.1.1.6). Catalysed by cytochrome b6-f complex iron-sulfur subunit: D0A34_14340.
* Plastoquinone + H2O => Plastoquinol + Oxygen. 2 H2O + 2 Plastoquinone + 4 hn <=> Oxygen + 2 Plastoquinol (R09503, EC 1.10.3.9). Catalysed by photosystem II P680 reaction center D1 protein: psbA (D0A34_04180), psbA (D0A34_04200), psbA (D0A34_12115), psbA (D0A34_15200), psbA (D0A34_16035); photosystem II P680 reaction center D2 protein: psbD (D0A34_09060), psbD (D0A34_18530).
* Reduced plastocyanin + Oxidized ferredoxin => Oxidized plastocyanin + Reduced ferredoxin. Reduced plastocyanin + Oxidized ferredoxin + hn <=> Oxidized plastocyanin + Reduced ferredoxin (R09542, EC 1.97.1.12). Catalysed by photosystem I P700 chlorophyll a apoprotein A1: psaA (D0A34_13965); photosystem I P700 chlorophyll a apoprotein A2: psaB (D0A34_13970); photosystem I iron-sulfur center: psaC (D0A34_09290).
* 2-Oxoadipate <=> Glutaryl-CoA. 2-Oxoadipate + CoA + NAD+ <=> Glutaryl-CoA + CO2 + NADH + H+ (R01933, EC 1.2.1.-). Catalysed by dihydrolipoyl dehydrogenase: lpdA.
* Malonyl-[acyl-carrier protein] + Hexadecanoyl-[acp] <=> 3-Oxostearoyl-[acp]. Hexadecanoyl-[acp] + Malonyl-[acyl-carrier protein] <=> 3-Oxostearoyl-[acp] + Acyl-carrier protein + CO2 (R07762, EC 2.3.1.179). Catalysed by 3-oxoacyl-[acyl-carrier-protein] synthase II: D0A34_09045, fabF.
* 3-Oxostearoyl-[acp] <=> (3R)-3-Hydroxyoctadecanoyl-[acyl-carrier protein]. 3-Oxostearoyl-[acp] + NADPH + H+ <=> (3R)-3-Hydroxyoctadecanoyl-[acyl-carrier protein] + NADP+ (R07763, EC 1.1.1.100). Catalysed by 3-oxoacyl-[acyl-carrier protein] reductase: fabG, D0A34_06195, D0A34_26855.
* (3R)-3-Hydroxyoctadecanoyl-[acyl-carrier protein] <=> (2E)-Octadecenoyl-[acp]. (3R)-3-Hydroxyoctadecanoyl-[acyl-carrier protein] <=> (2E)-Octadecenoyl-[acp] + H2O (R07764, EC 2.3.1.-, 4.2.1.-). Catalysed by 3-hydroxyacyl-[acyl-carrier-protein] dehydratase: fabZ.
* (2E)-Octadecenoyl-[acp] <=> Octadecanoyl-[acyl-carrier protein]. (2E)-Octadecenoyl-[acp] + NADH + H+ <=> Octadecanoyl-[acyl-carrier protein] + NAD+ (R07765, EC 1.3.1.9). Catalysed by enoyl-[acyl-carrier protein] reductase I: fabI.
* Octanoic acid <=> [Lipoyl-carrier protein E2]-N6-octanoyl-L-lysine. ATP + Octanoic acid + Lipoyl-carrier protein E2 <=> [Lipoyl-carrier protein E2]-N6-octanoyl-L-lysine + AMP + Diphosphate (R12429, EC 6.3.1.20). Catalysed by lipoate---protein ligase: D0A34_05705.
* Retinol <=> Retinal. Retinol + NAD+ <=> Retinal + NADH + H+ (R02124, EC 1.1.1.1). Catalysed by S-(hydroxymethyl)glutathione dehydrogenase / alcohol dehydrogenase: D0A34_03505.
* beta-Carotene <=> Echinenone (R12179). Catalysed by beta-carotene ketolase (CrtO type): D0A34_21575.
* Echinenone <=> Canthaxanthin (R12180). Catalysed by beta-carotene ketolase (CrtO type): D0A34_21575.
* CoA <=> Acyl-carrier protein. CoA + Apo-[acyl-carrier protein] <=> Adenosine 3',5'-bisphosphate + Acyl-carrier protein (R01625, EC 2.7.8.7, 2.7.8.-). Catalysed by holo-[acyl-carrier protein] synthase: acpS (D0A34_00940); 4'-phosphopantetheinyl transferase: D0A34_07330.
* Acyl-carrier protein <=> Pantetheine 4'-phosphate. Acyl-carrier protein + H2O <=> Pantetheine 4'-phosphate + Apo-[acyl-carrier protein] (R01623, EC 3.1.4.14). Catalysed by acyl carrier protein phosphodiesterase: D0A34_15900.
* (R)-3-Hydroxybutanoyl-CoA <=> Poly-beta-hydroxybutyrate. n (R)-3-Hydroxybutanoyl-CoA <=> Poly-beta-hydroxybutyrate + n CoA (R04254, EC 2.3.1.304). Catalysed by poly[(R)-3-hydroxyalkanoate] polymerase subunit PhaC: phaC (D0A34_26245); poly[(R)-3-hydroxyalkanoate] polymerase subunit PhaE: D0A34_26235.
* 3-Oxopropanoate <=> beta-Alanine. L-Alanine + 3-Oxopropanoate <=> Pyruvate + beta-Alanine (R00907, EC 2.6.1.18). Catalysed by beta-alanine--pyruvate transaminase: D0A34_01135.
* 2,5-Dichloro-4-oxohex-2-enedioate <=> 2,5-Dichloro-carboxymethylenebut-2-en-4-olide. 2,5-Dichloro-carboxymethylenebut-2-en-4-olide + H2O <=> 2,5-Dichloro-4-oxohex-2-enedioate (R06835, EC 3.1.1.45). Catalysed by carboxymethylenebutenolidase: D0A34_11355, D0A34_27270.
* L-Glutamate <=> L-Glutamine. L-Glutamine + H2O <=> L-Glutamate + Ammonia (R00256, EC 3.5.1.2, 6.3.5.5). Catalysed by glutaminase: glsA (D0A34_08325); carbamoyl-phosphate synthase large subunit: D0A34_08215; carbamoyl-phosphate synthase small subunit: D0A34_18085; phosphoribosylformylglycinamidine synthase subunit PurQ / glutaminase: purQ.
* L-Glutamate <=> D-Glutamate (R00260, EC 5.1.1.3). Catalysed by glutamate racemase: D0A34_04905.
* 2-Oxoglutarate <=> L-Glutamate. 2 L-Glutamate + NADP+ <=> L-Glutamine + 2-Oxoglutarate + NADPH + H+ (R00114, EC 1.4.1.13). Catalysed by glutamate synthase (NADPH) small chain: gltD.
* L-Glutamate <=> (S)-1-Pyrroline-5-carboxylate. (S)-1-Pyrroline-5-carboxylate + NAD+ + 2 H2O <=> L-Glutamate + NADH + H+ (R00707, EC 1.2.1.88). Catalysed by RHH-type transcriptional regulator, proline utilization regulon repressor / proline dehydrogenase / delta 1-pyrroline-5-carboxylate dehydrogenase: pruA.
* (4R)-4-Hydroxy-2-oxoglutarate <=> L-erythro-4-Hydroxyglutamate. L-erythro-4-Hydroxyglutamate + 2-Oxoglutarate <=> (4R)-4-Hydroxy-2-oxoglutarate + L-Glutamate (R05052, EC 2.6.1.1). Catalysed by aspartate aminotransferase: D0A34_15695; aspartate aminotransferase: D0A34_24800.
* L-erythro-4-Hydroxyglutamate <=> L-1-Pyrroline-3-hydroxy-5-carboxylate. L-1-Pyrroline-3-hydroxy-5-carboxylate + NAD+ + 2 H2O <=> L-erythro-4-Hydroxyglutamate + NADH + H+ (R04444, EC 1.2.1.88). Catalysed by RHH-type transcriptional regulator, proline utilization regulon repressor / proline dehydrogenase / delta 1-pyrroline-5-carboxylate dehydrogenase: pruA.
* L-erythro-4-Hydroxyglutamate <=> L-1-Pyrroline-3-hydroxy-5-carboxylate. L-1-Pyrroline-3-hydroxy-5-carboxylate + NADP+ + 2 H2O <=> L-erythro-4-Hydroxyglutamate + NADPH + H+ (R04445, EC 1.2.1.88). Catalysed by RHH-type transcriptional regulator, proline utilization regulon repressor / proline dehydrogenase / delta 1-pyrroline-5-carboxylate dehydrogenase: pruA.
* L-erythro-4-Hydroxyglutamate <=> L-4-Hydroxyglutamate semialdehyde. L-erythro-4-Hydroxyglutamate + NADH + H+ <=> L-4-Hydroxyglutamate semialdehyde + NAD+ + H2O (R05051, EC 1.2.1.88). Catalysed by RHH-type transcriptional regulator, proline utilization regulon repressor / proline dehydrogenase / delta 1-pyrroline-5-carboxylate dehydrogenase: pruA.
* Glyoxylate <=> Glycolate. Glycolate + Acceptor <=> Glyoxylate + Reduced acceptor (R00476, EC 1.1.99.14). Catalysed by glycolate dehydrogenase FAD-linked subunit: glcD; glycolate dehydrogenase FAD-binding subunit: D0A34_06290; glycolate dehydrogenase iron-sulfur subunit: D0A34_06285.
* Glycine <=> L-Threonine. L-Threonine <=> Glycine + Acetaldehyde (R00751, EC 4.1.2.48). Catalysed by threonine aldolase: D0A34_03185.
* L-Aspartate <=> N-Acetyl-L-aspartate. N-Acetyl-L-aspartate + H2O <=> Acetate + L-Aspartate (R00488, EC 3.5.1.15). Catalysed by aspartoacylase: D0A34_24170, D0A34_25100.
* Acetate <=> Acetyl adenylate. ATP + Acetate <=> Diphosphate + Acetyl adenylate (R00316, EC 6.2.1.1). Catalysed by acetyl-CoA synthetase: acs.
* Acetyl adenylate <=> Acetyl-CoA. Acetyl adenylate + CoA <=> AMP + Acetyl-CoA (R00236, EC 6.2.1.1). Catalysed by acetyl-CoA synthetase: acs.
* Acetaldehyde <=> Acetate. Acetaldehyde + NAD+ + H2O <=> Acetate + NADH + H+ (R00710, EC 1.2.1.3). Catalysed by aldehyde dehydrogenase (NAD+): D0A34_26610.
* Pyruvate <=> Acetyl-CoA. Pyruvate + CoA + NAD+ <=> Acetyl-CoA + CO2 + NADH + H+ (R00209, EC 1.2.1.104). Catalysed by pyruvate dehydrogenase E1 component subunit alpha: pdhA (D0A34_27295); pyruvate dehydrogenase E1 component subunit beta: D0A34_15260; dihydrolipoyl dehydrogenase: lpdA; pyruvate dehydrogenase E2 component (dihydrolipoyllysine-residue acetyltransferase): D0A34_23545.
* Pyruvate <=> (R)-Lactate. (R)-Lactate + NAD+ <=> Pyruvate + NADH + H+ (R00704, EC 1.1.1.28). Catalysed by D-lactate dehydrogenase: D0A34_22310.
* L-Cysteate <=> 3-Sulfopyruvate. L-Cysteate + 2-Oxoglutarate <=> 3-Sulfopyruvate + L-Glutamate (R02433, EC 2.6.1.1). Catalysed by aspartate aminotransferase: D0A34_15695; aspartate aminotransferase: D0A34_24800.
* D-Alanine <=> D-Alanyl-D-alanine. ATP + 2 D-Alanine <=> ADP + Orthophosphate + D-Alanyl-D-alanine (R01150, EC 6.3.2.4). Catalysed by D-alanine-D-alanine ligase: D0A34_12320, D0A34_13055.
* Pyruvate <=> Mercaptopyruvate. Mercaptopyruvate + Thioredoxin <=> Hydrogen sulfide + Pyruvate + Thioredoxin disulfide (R03105, EC 2.8.1.2). Catalysed by thiosulfate/3-mercaptopyruvate sulfurtransferase: D0A34_07005, D0A34_12730.
* 3-Sulfinylpyruvate <=> 3-Sulfino-L-alanine. 3-Sulfino-L-alanine + 2-Oxoglutarate <=> 3-Sulfinylpyruvate + L-Glutamate (R02619, EC 2.6.1.1). Catalysed by aspartate aminotransferase: D0A34_15695; aspartate aminotransferase: D0A34_24800.
* L-Cysteine + [Enzyme]-cysteine <=> [Enzyme]-S-sulfanylcysteine. [Enzyme]-cysteine + L-Cysteine <=> [Enzyme]-S-sulfanylcysteine + L-Alanine (R07460, EC 2.8.1.7). Catalysed by cysteine desulfurase: D0A34_12165, D0A34_14840.
* 3-Sulfino-L-alanine <=> Hypotaurine. 3-Sulfino-L-alanine <=> Hypotaurine + CO2 (R02466, EC 4.1.1.15). Catalysed by glutamate decarboxylase: panP.
* Taurine <=> L-Cysteate. L-Cysteate <=> Taurine + CO2 (R01682, EC 4.1.1.15). Catalysed by glutamate decarboxylase: panP.
* Mercaptopyruvate <=> L-Cysteine. L-Cysteine + 2-Oxoglutarate <=> Mercaptopyruvate + Glutamate (R00896, EC 2.6.1.1). Catalysed by aspartate aminotransferase: D0A34_15695; aspartate aminotransferase: D0A34_24800.
* Phosphoenolpyruvate <=> Pyruvate. Nucleoside triphosphate + Pyruvate <=> NDP + Phosphoenolpyruvate (R02320, EC 2.7.1.40). Catalysed by pyruvate kinase: pyk.
* Oxaloacetate <=> L-Aspartate. L-Aspartate + H2O + Oxygen <=> Oxaloacetate + Ammonia + Hydrogen peroxide (R00357, EC 1.4.3.16). Catalysed by L-aspartate oxidase: nadB.
* 2-Oxoglutarate <=> Succinyl-CoA. 2-Oxoglutarate + CoA + NAD+ <=> Succinyl-CoA + CO2 + NADH + H+ (R08549, EC 1.2.1.105). Catalysed by dihydrolipoyl dehydrogenase: lpdA.
* D-Glutamate <=> D-Glutamine. D-Glutamine + H2O <=> D-Glutamate + Ammonia (R01579, EC 3.5.1.2). Catalysed by glutaminase: glsA; phosphoribosylformylglycinamidine synthase subunit PurQ / glutaminase: purQ.
* Succinate semialdehyde <=> 2,4-Dihydroxyhept-2-enedioate. Succinate semialdehyde + Pyruvate <=> 2,4-Dihydroxyhept-2-enedioate (R01647, EC 4.1.2.52). Catalysed by 4-hydroxy-2-oxoheptanedioate aldolase: D0A34_26695.
* (S)-Methylmalonate semialdehyde <=> Methylmalonate. (S)-Methylmalonate semialdehyde + NAD+ + H2O <=> Methylmalonate + NADH + H+ (R03869, EC 1.2.1.3). Catalysed by aldehyde dehydrogenase (NAD+): D0A34_26610.
* (S)-Methylmalonate semialdehyde <=> L-3-Aminoisobutanoate. L-Alanine + (S)-Methylmalonate semialdehyde <=> Pyruvate + L-3-Aminoisobutanoate (R04187, EC 2.6.1.18). Catalysed by beta-alanine--pyruvate transaminase: D0A34_01135.
* Phenylpyruvate <=> 2-Hydroxyphenylacetate. Phenylpyruvate + Oxygen <=> 2-Hydroxyphenylacetate + CO2 (R01372, EC 1.13.11.27). Catalysed by 4-hydroxyphenylpyruvate dioxygenase: hppD.
* 2-Phenylacetamide <=> Phenylacetic acid. 2-Phenylacetamide + H2O <=> Phenylacetic acid + Ammonia (R02540, EC 3.5.1.4). Catalysed by amidase: D0A34_13920.
* L-Phenylalanine <=> 2-Phenylacetamide. L-Phenylalanine + Oxygen <=> 2-Phenylacetamide + CO2 (R00698, EC 1.11.1.21). Catalysed by catalase-peroxidase: katG (D0A34_08800).
* Mandelonitrile <=> Prunasin. Prunasin + H2O <=> Mandelonitrile + D-Glucose (R02558, EC 3.2.1.21). Catalysed by beta-glucosidase: D0A34_00130.
* Prunasin <=> Amygdalin. Prunasin + D-Glucose <=> Amygdalin + H2O (R02985, EC 3.2.1.21). Catalysed by beta-glucosidase: D0A34_00130.
* Quercetin <=> Isoquercitrin. Isoquercitrin + H2O <=> Quercetin + beta-D-Glucose (R13065, EC 3.2.1.21). Catalysed by beta-glucosidase: D0A34_00130.
* 4-Coumaryl alcohol <=> p-Hydroxyphenyl lignin (R04007, EC 1.11.1.21). Catalysed by catalase-peroxidase: katG.
* Coniferyl alcohol <=> Guaiacyl lignin (R02596, EC 1.11.1.21). Catalysed by catalase-peroxidase: katG.
* Sinapyl alcohol <=> Syringyl lignin (R03919, EC 1.11.1.21). Catalysed by catalase-peroxidase: katG.
* Itaconate <=> Itaconyl-CoA. ATP + Itaconate + CoA <=> ADP + Orthophosphate + Itaconyl-CoA (R02404, EC 6.2.1.5). Catalysed by succinyl-CoA synthetase alpha subunit: D0A34_02585; succinyl-CoA synthetase beta subunit: D0A34_02580.
* D-Fructose 6-phosphate <=> D-Fructose 1,6-bisphosphate. Diphosphate + D-Fructose 6-phosphate <=> Orthophosphate + D-Fructose 1,6-bisphosphate (R00764, EC 2.7.1.90). Catalysed by ATP-dependent phosphofructokinase / diphosphate-dependent phosphofructokinase: D0A34_27065.
* D-Ribulose 5-phosphate <=> D-Ribulose. ATP + D-Ribulose <=> ADP + D-Ribulose 5-phosphate (R01526, EC 2.7.1.47). Catalysed by D-ribulokinase: D0A34_07415.
* GTP <=> Guanosine 3'-diphosphate 5'-triphosphate. ATP + GTP <=> AMP + Guanosine 3'-diphosphate 5'-triphosphate (R00429, EC 2.7.6.5). Catalysed by GTP diphosphokinase / guanosine-3',5'-bis(diphosphate) 3'-diphosphatase: D0A34_26625.
* Guanosine 3'-diphosphate 5'-triphosphate <=> Guanosine 3',5'-bis(diphosphate). Guanosine 3'-diphosphate 5'-triphosphate + H2O <=> Guanosine 3',5'-bis(diphosphate) + Orthophosphate (R03409, EC 3.6.1.11, 3.6.1.40). Catalysed by exopolyphosphatase / guanosine-5'-triphosphate,3'-diphosphate pyrophosphatase: D0A34_13775.
* Guanosine 3',5'-bis(diphosphate) <=> GDP. Guanosine 3',5'-bis(diphosphate) + H2O <=> GDP + Diphosphate (R00336, EC 3.1.7.2). Catalysed by GTP diphosphokinase / guanosine-3',5'-bis(diphosphate) 3'-diphosphatase: D0A34_26625.
* GDP <=> GTP. GTP + Pyruvate <=> GDP + Phosphoenolpyruvate (R00430, EC 2.7.1.40). Catalysed by pyruvate kinase: pyk.
* GTP <=> 3',5'-Cyclic GMP. GTP <=> 3',5'-Cyclic GMP + Diphosphate (R00434, EC 4.6.1.1). Catalysed by adenylate cyclase: D0A34_00780, D0A34_01855, D0A34_04335, D0A34_05715, D0A34_05785, D0A34_05825, D0A34_06090, D0A34_06400, D0A34_08320, D0A34_09175, D0A34_11620, D0A34_12470, D0A34_15560, D0A34_15565, D0A34_18105, D0A34_21250, D0A34_22770, D0A34_24010.
* Xanthosine 5'-phosphate <=> Xanthosine. Xanthosine 5'-phosphate + H2O <=> Xanthosine + Orthophosphate (R02719, EC 3.1.3.5). Catalysed by 5'/3'-nucleotidase: surE.
* GTP <=> dGTP. dGTP + Thioredoxin disulfide + H2O <=> GTP + Thioredoxin (R02020, EC 1.17.4.2). Catalysed by ribonucleotide reductase, class II: nrdJ (D0A34_15735).
* dGTP <=> dGMP. dGTP + H2O <=> dGMP + Diphosphate (R01855, EC 3.6.1.-). Catalysed by XTP/dITP diphosphohydrolase: rdgB (D0A34_07440).
* Deoxyguanosine <=> dGMP. dGMP + H2O <=> Deoxyguanosine + Orthophosphate (R01968, EC 3.1.3.5). Catalysed by 5'/3'-nucleotidase: surE.
* Tetrahydrofolate <=> 10-Formyltetrahydrofolate. 10-Formyltetrahydrofolate + H2O <=> Formate + Tetrahydrofolate (R00944, EC 3.5.1.10). Catalysed by formyltetrahydrofolate deformylase: purU (D0A34_03365).
* Folinic acid <=> 5,10-Methenyltetrahydrofolate. ATP + Folinic acid + H+ <=> ADP + Orthophosphate + 5,10-Methenyltetrahydrofolate (R02301, EC 6.3.3.2). Catalysed by 5-formyltetrahydrofolate cyclo-ligase: D0A34_09505, D0A34_09890.
* Tetrahydrofolate <=> 10-Formyltetrahydrofolate. L-Methionyl-tRNA + 10-Formyltetrahydrofolate <=> Tetrahydrofolate + N-Formylmethionyl-tRNA (R03940, EC 2.1.2.9). Catalysed by methionyl-tRNA formyltransferase: D0A34_10450.
